Ether lipid metabolism in Homo sapiens
Subsystem of blankName (saracardoso/Metabolic_Models), a genome-scale metabolic model of Homo sapiens. It holds 8 reactions and 40 genes.

reaction | equation | compartment | EC | gene rule | PMID
MAR07598 | 2-acyl-1-alkyl-sn-glycero-3-phosphate + H2O -> 1-alkyl-2-acylglycerol + Pi | cytosol | 3.1.3.4 | PLPP1 or LPIN2 or PLPPR2 or PLPPR4 or PLPPR3 or LPIN3 or LPIN1 or PLPP2 or PLPP5 or PLPP3 or PLPP4 | - Closed in the default model.
MAR07600 | 1-alkyl-2-acylglycerol + CDP-choline -> 1-radyl-2-acyl-sn-glycero-3-phosphocholine + CMP + H+ | cytosol | 2.7.8.2 | CHPT1 or CEPT1 | - Closed in the default model.
MAR07615 | 1-radyl-2-acyl-sn-glycero-3-phosphocholine + H2O -> 1-organyl-2-lyso-sn-glycero-3-phosphocholine + H+ + fatty acid pool | cytosol | 3.1.1.4 | PLA2G10 or PLA2G3 or PLA2G4C or PLA2G4A or PLA2G2D or PLA2G12A or PLA2G5 or PLA2G12B or PLA2G2F or PLA2G4D or PLB1 or PLA2G4F or JMJD7-PLA2G4B or PLA2G1B or PLAAT3 or PLA2G6 or PLA2G2C or PLA2G4E or PLA2G2A or PLA2G2E or PLA2G4B | - Closed in the default model.
MAR07614 | 1-organyl-2-lyso-sn-glycero-3-phosphocholine + acyl-CoA pool -> 1-radyl-2-acyl-sn-glycero-3-phosphocholine + CoA | cytosol | 2.3.1.23 | LPCAT2 or LPCAT3 or LPCAT1 or LPCAT4 | - Closed in the default model.
MAR07610 | 1-alkyl-2-acetyl-sn-glycerol + CDP-choline <-> 2-acetyl-1-alkyl-sn-glycero-3-phosphocholine + CMP + H+ | cytosol | 2.7.8.2 | CHPT1 or CEPT1 | -
MAR10061: fatty acyl-CoA reduction | 2 H+ + 2 NADPH + acyl-CoA pool -> CoA + 2 NADP+ + Hydroxy Alkyl Chain | peroxisome | - | FAR2 or FAR1 | -
MAR07602 | 1-(1-alkenyl)-sn-glycero-3-phosphoethanolamine + acyl-CoA pool -> CoA + O-1-alk-1-enyl-2-acyl-sn-glycero-3-phosphoethanolamine | cytosol | 2.3.1.23 | LPCAT2 or LPCAT3 or LPCAT1 or LPCAT4 | - Closed in the default model.
MAR07603 | H2O + O-1-alk-1-enyl-2-acyl-sn-glycero-3-phosphoethanolamine -> 1-(1-alkenyl)-sn-glycero-3-phosphoethanolamine + H+ + fatty acid pool | cytosol | 3.1.1.4 | PLA2G10 or PLA2G3 or PLA2G4C or PLA2G4A or PLA2G2D or PLA2G12A or PLA2G5 or PLA2G12B or PLA2G2F or PLA2G4D or PLB1 or PLA2G4F or JMJD7-PLA2G4B or PLA2G1B or PLAAT3 or PLA2G6 or PLA2G2C or PLA2G4E or PLA2G2A or PLA2G2E or PLA2G4B | - Closed in the default model.

Genes: PLPP1, LPIN2, PLPPR2, PLPPR4, PLPPR3, LPIN3, LPIN1, PLPP2, PLPP5, PLPP3, PLPP4, CHPT1, CEPT1, LPCAT2, LPCAT3, LPCAT1, LPCAT4, PLA2G10, PLA2G3, PLA2G4C, PLA2G4A, PLA2G2D, PLA2G12A, PLA2G5, PLA2G12B, PLA2G2F, PLA2G4D, PLB1, PLA2G4F, JMJD7-PLA2G4B, PLA2G1B, PLAAT3, PLA2G6, PLA2G2C, PLA2G4E, PLA2G2A, PLA2G2E, PLA2G4B, FAR2, FAR1